119856.8 (emmamglass/PATHGENN): Terpenoid backbone biosynthesis
Organism: Francisella tularensis subsp. tularensis
10 reactions and 9 genes.
The model file names no subsystems; reactions are grouped by the subsystem or pathway that their identifiers have in BiGG, VMH, KEGG or MetaCyc, so a group may be only a fragment of its pathway.
The model names genes by KEGG entries, such as ftd:AS84_568. These are probably homologs, not this organism's own genes.

- 4--cytidine5-diphospho-2-C-methyl-D-erythritol + ATP ⇌ 2-phospho-4--cytidine5-diphospho-2-C-methyl-D-erythritol + ADP + H+ in the cytosol. Cdp-Me Kinase (EC 2.7.1.148), encoded by ftd:AS84_568.
- 2-C-methyl-D-erythritol2-4-cyclodiphosphate + CMP → 2-phospho-4--cytidine5-diphospho-2-C-methyl-D-erythritol in the cytosol. 2-C-methyl-D-erythritol 2,4-cyclodiphosphate synthase (EC 4.6.1.12), encoded by ftn:FTN_1110.
- 2-C-methyl-D-erythritol4-phosphate + NADP ⇌ NADPH + H+ + 1-deoxy-D-xylulose5-phosphate in the cytosol. 1-Deoxy-D-xylulose-5-phosphate isomeroreductase (EC 1.1.1.267), encoded by ftd:AS84_1017.
- 2 H+ + 2-C-methyl-D-erythritol2-4-cyclodiphosphate + 2 Reducedferredoxin ⇌ H2O + 1-Hydroxy-2-methyl-2-butenyl 4-diphosphate + 2 Oxidizedferredoxin in the cytosol. (E)-4-hydroxy-3-methylbut-2-en-1-yl-diphosphate:oxidized ferredoxin (EC 1.17.7.1), encoded by ftd:AS84_1446.
- 1-Hydroxy-2-methyl-2-butenyl 4-diphosphate + NADH + H+ → DMAPP + H2O + NAD in the cytosol. (E)-4-hydroxy-3-methylbut-2-en-1-yl diphosphate reductase (EC 1.17.1.2), encoded by ftd:AS84_342 or sth:STH1670.
- Isopentenyldiphosphate + DMAPP → PPi + H+ + Geranyldiphosphate in the cytosol. (2E,6E)-farnesyl diphosphate synthetase (EC 2.5.1.1), encoded by ftn:FTN_1470.
- Geranyldiphosphate + Isopentenyldiphosphate → PPi + H+ + Farnesyldiphosphate in the cytosol. (2E,6E)-farnesyl diphosphate synthase (EC 2.5.1.10), encoded by ftn:FTN_1470.
- 5 Isopentenyldiphosphate + Farnesyldiphosphate → Farnesylfarnesylgeraniol + 5 PPi + 5 H+ in the cytosol. (2E,6E)-Farnesyl-Diphosphate:Isopentenyl-Diphosphate Farnesyltranstransferase (Adding 5 Isopentenyl Units) (EC 2.5.1.90), encoded by ftd:AS84_1612.
- NADPH + H+ + 1-Hydroxy-2-methyl-2-butenyl 4-diphosphate → H2O + NADP + Isopentenyldiphosphate in the cytosol. (E)-4-hydroxy-3-methylbut-2-en-1-yl diphosphate reductase (EC 1.17.1.2), encoded by ftd:AS84_342 or sth:STH1670.
- trans,trans,cis-Geranylgeranyl diphosphate + 7 Isopentenyldiphosphate → 7 PPi + 7 H+ + Bactoprenyl diphosphate in the cytosol. Di-Trans,Poly-Cis-Decaprenyl-Diphosphate:Isopentenyl-Diphosphate (EC 2.5.1.31), encoded by ftd:AS84_478.

Genes: ftd:AS84_1612, ftd:AS84_568, ftd:AS84_342, sth:STH1670, ftn:FTN_1110, ftd:AS84_1017, ftd:AS84_478, ftn:FTN_1470, ftd:AS84_1446